Pentose phosphate pathway in Pseudomonas putida KT2440
Subsystem of Published model iJN746, a genome-scale metabolic model of Pseudomonas putida KT2440. It holds 12 reactions and 10 genes.
The model file names no subsystems; reactions are grouped by the subsystem or pathway that their identifiers have in BiGG, VMH, KEGG or MetaCyc, so a group may be only a fragment of its pathway.

reaction | equation | compartment | EC | gene rule | PMID
G6PDH2: glucose 6-phosphate dehydrogenase | D-Glucose 6-phosphate + Nicotinamide adenine dinucleotide phosphate -> 6-phospho-D-glucono-1,5-lactone + H+ + Nicotinamide adenine dinucleotide phosphate - reduced | cytosol | - | PP_1022 | -
PGL: 6-phosphogluconolactonase | 6-phospho-D-glucono-1,5-lactone + H2O -> 6-Phospho-D-gluconate + H+ | cytosol | 3.1.1.31 | PP_1023 | -
EDD: 6-phosphogluconate dehydratase | 6-Phospho-D-gluconate -> 2-Dehydro-3-deoxy-D-gluconate 6-phosphate + H2O | cytosol | 4.2.1.12 | PP_1010 | -
EDA: 2-dehydro-3-deoxy-phosphogluconate aldolase | 2-Dehydro-3-deoxy-D-gluconate 6-phosphate -> Glyceraldehyde 3-phosphate + Pyruvate | cytosol | 4.1.2.14, 4.1.2.55 | PP_1024 | -
TALA: transaldolase | Glyceraldehyde 3-phosphate + Sedoheptulose 7-phosphate <-> D-Erythrose 4-phosphate + D-Fructose 6-phosphate | cytosol | 2.2.1.2 | PP_2168 | -
TKT2: transketolase | D-Erythrose 4-phosphate + D-Xylulose 5-phosphate <-> D-Fructose 6-phosphate + Glyceraldehyde 3-phosphate | cytosol | 2.2.1.1 | PP_4965 | -
TKT1: transketolase | alpha-D-Ribose 5-phosphate + D-Xylulose 5-phosphate <-> Glyceraldehyde 3-phosphate + Sedoheptulose 7-phosphate | cytosol | 2.2.1.1 | PP_4965 | -
GND: phosphogluconate dehydrogenase | 6-Phospho-D-gluconate + Nicotinamide adenine dinucleotide phosphate -> CO2 + Nicotinamide adenine dinucleotide phosphate - reduced + D-Ribulose 5-phosphate | cytosol | 1.1.1.351, 1.1.1.44 | PP_4043 | -
RPE: ribulose 5-phosphate 3-epimerase | D-Ribulose 5-phosphate <-> D-Xylulose 5-phosphate | cytosol | 5.1.3.1 | PP_0415 | -
RPI: ribose-5-phosphate isomerase | alpha-D-Ribose 5-phosphate <-> D-Ribulose 5-phosphate | cytosol | 5.3.1.6 | PP_5150 | -
G6PI: Glucose-6-phosphate isomerase | D-Glucose 6-phosphate <-> beta-D-glucose 6-phosphate | cytosol | 5.1.3.15, 5.3.1.9 | PP_1808 | -
G6PBDH: beta-D-Glucose-6-phosphate:NADP+ 1-oxoreductase | beta-D-glucose 6-phosphate + Nicotinamide adenine dinucleotide phosphate -> 6-phospho-D-glucono-1,5-lactone + H+ + Nicotinamide adenine dinucleotide phosphate - reduced | cytosol | 1.1.1.363, 1.1.1.49 | PP_1022 | -